Opt83333_1.gapfilled (migp11/consistency-analysis): Heme and Siroheme Biosynthesis
Organism: an organism or community that the file does not name
12 reactions and 10 genes.

1. L-glutamate-semialdehyde: NADP+, EC 1.2.1.70
   H+ + L-Glutamyl-tRNA-Glu + NADPH -> tRNA-Glu + NADP + L-Glutamate1-semialdehyde  (cytosol)
   Genes: peg.1196

2. (S)-4-Amino-5-oxopentanoate 4,5-aminomutase, EC 5.4.3.8
   L-Glutamate1-semialdehyde -> 5-Aminolevulinate  (cytosol)
   Genes: peg.155

3. 5-Aminolevulinate hydro-lyase(adding 5-aminolevulinate and, EC 4.2.1.24
   2 5-Aminolevulinate -> H+ + 2 H2O + Porphobilinogen  (cytosol)
   Genes: peg.366

4. Porphobilinogen ammonia-lyase (polymerizing), EC 2.5.1.61, 4.3.1.8
   H2O + 4 Porphobilinogen -> 4 NH3 + Hydroxymethylbilane  (cytosol)
   Genes: peg.3730

5. Hydroxymethylbilane hydro-lyase(cyclizing), EC 4.2.1.75
   Hydroxymethylbilane -> H2O + UroporphyrinogenIII  (cytosol)
   Genes: peg.3729

6. S-Adenosyl-L-methionine:uroporphyrin-III C-methyltransferase, EC 2.1.1.107
   2 S-Adenosyl-L-methionine + UroporphyrinogenIII -> 2 S-Adenosyl-homocysteine + 2 H+ + Precorrin 2  (cytosol)
   Genes: peg.3303

7. S-Adenosyl-L-methionine:uroporphyrin-III C-methyltransferase, EC 1.3.1.76
   Precorrin 2 + NAD -> NADH + Sirohydrochlorin + H+  (cytosol)
   Genes: peg.3303

8. S-Adenosyl-L-methionine:uroporphyrin-III C-methyltransferase, EC 4.99.1.4
   Sirohydrochlorin + Fe2+ -> Siroheme + 2 H+  (cytosol)
   Genes: peg.3303

9. Uroporphyrinogen-III carboxy-lyase, EC 4.1.1.37
   UroporphyrinogenIII + 4 H+ -> CoproporphyrinogenIII + 4 CO2  (cytosol)
   Genes: peg.3910

10. Coproporphyrinogen:oxygen oxidoreductase(decarboxylating), EC 1.3.3.3
   O2 + 2 H+ + CoproporphyrinogenIII -> 2 CO2 + 2 H2O + ProtoporphyrinogenIX  (cytosol)
   Genes: peg.2404

11. coproporphyrinogen-III:S-adenosyl-L-methionine, EC 1.3.98.3, 1.3.99.22
   2 S-Adenosyl-L-methionine + CoproporphyrinogenIII -> 2 2-Amino-4-(methylthio)butyric acid + 2 CO2 + ProtoporphyrinogenIX + 2 5'-Deoxyadenosine  (cytosol)
   Genes: peg.3787

12. Protoporphyrin ferro-lyase, EC 4.99.1.1
   Protoporphyrin + Fe2+ <-> 2 H+ + Heme  (cytosol)
   Genes: peg.471

Genes: peg.2404, peg.1196, peg.471, peg.3303, peg.366, peg.3730, peg.155, peg.3787, peg.3729, peg.3910